One subsystem of SRR9220598.asm1 (Gibbons-Lab/2021_microbiome_course_data), a genome-scale metabolic model of an organism or community that the file does not name: 9 reactions and 1 gene.
The model file names no subsystems; reactions are grouped by the subsystem or pathway that their identifiers have in BiGG, VMH, KEGG or MetaCyc, so a group may be only a fragment of its pathway.

1. Toluene monooxygenase  pWW0, EC 1.14.13.-
   H+ + NADH + O2 + P-methyltoluene => 4-methylbenzyl alcohol + H2O + NAD+  (cytosol)

2. Benzyl alcohol dehydrogenase, EC 1.1.1.21, 1.1.1.90
   4-methylbenzyl alcohol + NAD+ => P-methylbenzaldehyde + H+ + NADH  (cytosol)

3. Benzaldehyde dehydrogenase, EC 1.2.1.28, 1.2.1.3, 1.2.1.7
   P-methylbenzaldehyde + H2O + NAD+ => 2 H+ + NADH + P-toluate  (cytosol)

4. Benzoate 1 2 dioxygenase, EC 1.14.12.-, 1.14.12.10
   H+ + NADH + O2 + P-toluate => Cis-1,2-Dihydroxy-4-methylcyclohexa-3,5-diene-1-carboxylate + NAD+  (cytosol)

5. 1 2 dihydrodihydroxybenzoate dehydrogenase, EC 1.3.1.67
   Cis-1,2-Dihydroxy-4-methylcyclohexa-3,5-diene-1-carboxylate + NAD+ => 4-Methylcatechol + CO2 + NADH  (cytosol)

6. Catechol 2 3 dioxygenase, EC 1.13.11.2
   4-Methylcatechol + O2 => H+ + 2-Hydroxy-5-methyl-cis,cis-muconic semialdehyde  (cytosol)

7. 2 hydroxymuconic semi aldehyde  p xylene, EC 3.7.1.9
   H2O + 2-Hydroxy-5-methyl-cis,cis-muconic semialdehyde => 2-Hydroxy-cis-hex-2,4-dienoate + Formate + H+  (cytosol)

8. 2 oxopent 4 enoate hydratase p xylene, EC 4.2.1.132, 4.2.1.80
   2-Hydroxy-cis-hex-2,4-dienoate + H2O => 4-Hydroxy-2-oxohexanoic acid  (cytosol)

9. 4-hydroxy-2-oxopentanoate aldolase(p-xylene), EC 4.1.2.n4, 4.1.3.39, 4.1.3.43
   4-Hydroxy-2-oxohexanoic acid => Propanal + Pyruvate  (cytosol)
   Genes: k141_139_92

Subsystem: Aromatic Compounds Degradation, Toluene Pathway